Gut microbiome atlas model msp_0261: Pyruvate metabolism
Organism: [Bacteroides] sp. CAG:770 (metagenomic species pangenome msp_0261)
12 reactions.
The model file names no subsystems; reactions are grouped by the subsystem or pathway that their identifiers have in BiGG, VMH, KEGG or MetaCyc, so a group may be only a fragment of its pathway.

1. (S)-Malate:NADP+ oxidoreductase(oxaloacetate-decarboxylating) (rxn00159), EC 1.1.1.38, 1.1.1.39, 1.1.1.40, 4.1.1.3
   NAD + L-Malate <=> NADH + CO2 + Pyruvate  (cytosol)

2. ATP:pyruvate,water phosphotransferase (rxn00147), EC 2.7.9.2
   H2O + ATP + Pyruvate => Phosphate + AMP + Phosphoenolpyruvate + H+  (cytosol)

3. ATP:pyruvate,orthophosphate phosphotransferase (rxn00151), EC 2.7.9.1
   PPi + AMP + Phosphoenolpyruvate => ATP + Phosphate + Pyruvate + H+  (cytosol)

4. Acetyl-CoA:formate C-acetyltransferase (rxn00157), EC 2.3.1.54
   CoA + Pyruvate => Acetyl-CoA + Formate  (cytosol)

5. Acetyl-CoA hydrolase (rxn00170), EC 3.1.2.1
   H2O + Acetyl-CoA => CoA + Acetate + H+  (cytosol)

6. (S)-Malate:NADP+ oxidoreductase(oxaloacetate-decarboxylating) (rxn00161), EC 1.1.1.38, 1.1.1.39, 1.1.1.40, 4.1.1.3
   NADP + L-Malate <=> NADPH + CO2 + Pyruvate  (cytosol)

7. NTP:pyruvate O2-phosphotransferase (rxn01667), EC 2.7.1.40
   Phosphoenolpyruvate + NDP => Pyruvate + NTP  (cytosol)

8. Oxaloacetate carboxy-lyase (rxn00162), EC 4.1.1.3
   Oxaloacetate + H+ => CO2 + Pyruvate  (cytosol)

9. Acetyl adenylate:CoA ligase (AMP-forming) (rxn00176), EC 6.2.1.1
   CoA + Acetyl adenylate => AMP + Acetyl-CoA  (cytosol)

10. Acetate:CoA ligase (AMP-forming) (rxn00226), EC 6.2.1.1
   PPi + Acetyl adenylate => ATP + Acetate + H+  (cytosol)

11. S-(2-Hydroxyacyl)glutathione hydrolase (rxn01274), EC 3.1.2.6
   H2O + (R)-S-Lactoylglutathione => GSH + H+ + D-Lactate  (cytosol)

12. (R)-S-Lactoylglutathione methylglyoxal-lyase (isomerizing) (rxn01834), EC 4.4.1.5
   (R)-S-Lactoylglutathione => GSH + 2-Oxopropanal  (cytosol)